One subsystem of AGORA 1.03 Streptococcus pleomorphus DSM 20574, a genome-scale metabolic model of Streptococcus pleomorphus DSM 20574: 3 reactions and 3 genes.

- (2R,3R,4S,5R,6R)-3,4,5-trihydroxy-6-(hydroxymethyl)oxan-2-yl phosphate + H+ + UTP ⇌ Diphosphate + UDP-D-galactose(2-) in the cytosol. Galactose-1-Phosphate Uridylyltransferase (EC 2.7.7.10, 2.7.7.64), encoded by g.207294.CDS.576.
- UDPglucose ⇌ UDP-D-galactose(2-) in the cytosol. UDPglucose 4-Epimerase (EC 5.1.3.2), encoded by g.207294.CDS.1937 or g.207294.CDS.779.
- D-Glucose 1-phosphate + H+ + UTP → Diphosphate + UDPglucose in the cytosol. UTP-glucose-1-phosphate uridylyltransferase (irreversible) (EC 2.7.7.64, 2.7.7.9), no gene assigned.

Genes: g.207294.CDS.576, g.207294.CDS.1937, g.207294.CDS.779

Subsystem: Galactose metabolism